# Cardiolipin Biosynthesis CL(14:0/18:0/i-19:0/21:0) (SMP0200821)

Organism: Homo sapiens
Category: Metabolite Pathway / Metabolic

## Summary
Cardiolipin (CL) is an important component of the inner mitochondrial membrane where it constitutes about 20% of the total lipid composition. It is essential for the optimal function of numerous enzymes that are involved in mitochondrial energy metabolism (Wikipedia). Cardiolipin biosynthesis occurs mainly in the mitochondria, but there also exists an alternative synthesis route for CDP-diacylglycerol that takes place in the endoplasmic reticulum. This second route may supplement this pathway. All membrane-localized enzymes are coloured dark green in the image. First, dihydroxyacetone phosphate (or glycerone phosphate) from glycolysis is used by the cytosolic enzyme glycerol-3-phosphate dehydrogenase [NAD(+)] to synthesize sn-glycerol 3-phosphate. Second, the mitochondrial outer membrane enzyme glycerol-3-phosphate acyltransferase esterifies an acyl-group to the sn-1 position of sn-glycerol 3-phosphate to form 1-acyl-sn-glycerol 3-phosphate (lysophosphatidic acid or LPA). Third, the enzyme 1-acyl-sn-glycerol-3-phosphate acyltransferase converts LPA into phosphatidic acid (PA or 1,2-diacyl-sn-glycerol 3-phosphate) by esterifying an acyl-group to the sn-2 position of the glycerol backbone. PA is then transferred to the inner mitochondrial membrane to continue cardiolipin synthesis. Fourth, magnesium-dependent phosphatidate cytidylyltransferase catalyzes the conversion of PA into CDP-diacylglycerol. Fifth, CDP-diacylglycerol--glycerol-3-phosphate 3-phosphatidyltransferase synthesizes phosphatidylglycerophosphate (PGP). Sixth, phosphatidylglycerophosphatase and protein-tyrosine phosphatase dephosphorylates PGP to form phosphatidylglycerol (PG). Last, cardiolipin synthase catalyzes the synthesis of cardiolipin by transferring a phosphatidyl group from a second CDP-diacylglycerol to PG. It requires a divalent metal cation cofactor.

## References
PMID 16678169, PMID 21173190, PMID 22409430, PMID 16460752, PMID 24549054, PMID 7772607, PMID 14702039, PMID 17974005